NAD salvage pathway V (PNC V cycle) in an organism or community that the file does not name
Subsystem of filtered-Reactions.tbl (DriesClose/Validation-PaRMMoSaHN), a genome-scale metabolic model of an organism or community that the file does not name. It holds 7 reactions and 7 genes.

- ATP + Nicotinamide ribonucleotide <-> PPi + NAD in the cytosol. ATP:nicotinamide-nucleotide adenylyltransferase (EC 2.7.7.18), encoded by BCPNCO_06625.
- H2O + Nicotinamide -> NH3 + Niacin in the cytosol. Nicotinamide amidohydrolase (EC 3.5.1.19), encoded by BCPNCO_13700 or BCPNCO_15220.
- PRPP + Niacin -> PPi + Nicotinate ribonucleotide in the cytosol. Nicotinate D-ribonucleotide:diphosphate phosphoribosyltransferase (EC 6.3.4.21, 2.4.2.11), encoded by BCPNCO_05300 or BCPNCO_09195.
- ATP + Nicotinate ribonucleotide <-> PPi + Deamido-NAD in the cytosol. ATP:nicotinamide-nucleotide adenylyltransferase (EC 2.7.7.18), encoded by BCPNCO_06625.
- NH3 + ATP + Deamido-NAD -> PPi + 2 H+ + NAD + AMP in the cytosol. deamido-NAD+:ammonia ligase (AMP-forming) (EC 6.3.5.1), encoded by BCPNCO_05540 or BCPNCO_09205.
- H2O + ATP + L-Glutamine + Deamido-NAD -> PPi + 2 H+ + NAD + L-Glutamate + AMP in the cytosol. Deamido-NAD+:L-glutamine amido-ligase (AMP-forming) (EC 6.3.5.1), encoded by BCPNCO_05540 or BCPNCO_09205.
- H2O + ATP + PRPP + Niacin -> PPi + Phosphate + H+ + ADP + Nicotinate ribonucleotide in the cytosol. nicotinic acid mononucleotide pyrophosphorylase (EC 6.3.4.21, 2.4.2.11), encoded by BCPNCO_05300 or BCPNCO_09195.

Genes: BCPNCO_06625, BCPNCO_05540, BCPNCO_09205, BCPNCO_13700, BCPNCO_15220, BCPNCO_05300, BCPNCO_09195